One subsystem of 1427374.3 (emmamglass/PATHGENN), a genome-scale metabolic model of Streptococcus agalactiae CNCTC 10/84: 45 reactions.
The model file names no subsystems; reactions are grouped by the subsystem or pathway that their identifiers have in BiGG, VMH, KEGG or MetaCyc, so a group may be only a fragment of its pathway.

reaction | equation | compartment | EC | gene rule | PMID
Glucose-6-phosphate transport via phosphate antiport | D-glucose-6-phosphate [extracellular] + 2 Phosphate [extracellular] ⇌ 2 Phosphate [cytosol] + D-glucose-6-phosphate [cytosol] | several | - | - | -
D-Glucose 6-phosphate transport via proton symport | H+ [extracellular] + D-glucose-6-phosphate [extracellular] ⇌ H+ [cytosol] + D-glucose-6-phosphate [cytosol] | several | - | - | -
- | L-Glutamate [extracellular] + L-Proline [extracellular] ⇌ L-Glutamate [cytosol] + L-Proline [cytosol] | several | - | - | -
Cotransport of L-methionine and H+ | 2 L-Methionine [extracellular] + 2 H+ [extracellular] ⇌ 2 L-Methionine [cytosol] + 2 H+ [cytosol] | several | - | - | -
Vitamin B6 Transport (Plasma Membrane) | Pyridoxol [extracellular] ⇌ Pyridoxol [cytosol] | several | - | - | -
Nitrite Transport In Via Proton Symport, Reversible | Nitrite [extracellular] + H+ [extracellular] ⇌ H+ [cytosol] + Nitrite [cytosol] | several | - | - | -
deoxyadenosine transport via diffusion (extracellular to periplasm) | Deoxyadenosine [extracellular] ⇌ Deoxyadenosine [cytosol] | several | - | - | -
Nicotinamide Transport | Nicotinamide [extracellular] ⇌ Nicotinamide [cytosol] | several | - | - | -
Abc-Type Manganese Permease Complex | Mn2+ [extracellular] + H2O [extracellular] + ATP [cytosol] ⇌ Mn2+ [cytosol] + ADP [cytosol] + Phosphate [cytosol] + H+ [cytosol] | several | 3.6.3.35, 3.A.1.15.-, 7.2.2.c | - | -
Chloride/Proton Antiport | 2 Cl- [extracellular] + H+ [extracellular] ⇌ H+ [cytosol] + 2 Cl- [cytosol] | several | - | - | -
Light_rxn_1 | 2 NADPH [cytosol] + O2 [cytosol] + 14 H+ [cytosol] → 2 H2O [extracellular] + 2 NADP [cytosol] + 12 H+ [extracellular] | several | - | - | -
magnesium transport in/out via permease (no H+) | Mg [extracellular] ⇌ Mg [cytosol] | several | 1.A.35.-.- | - | -
sulfate transport exchange via proton symport | Sulfite [extracellular] + H+ [extracellular] ⇌ H+ [cytosol] + Sulfite [cytosol] | several | - | - | -
Trithionate Reductase | Trithionate [extracellular] + Menaquinol 8 [extracellular] ⇌ Sulfite [cytosol] + H2S2O3 [cytosol] + Menaquinone 8 [cytosol] | several | - | - | -
Trans-Rxnavi-26433.Ce.Brachyexp.2-Deoxyribose_2-Deoxyribose | Thyminose [extracellular] ⇌ Thyminose [cytosol] | several | - | - | -
Nitrite Reductase | 3 methymenaquinol 7 [extracellular] + H+ [extracellular] + Nitrite [extracellular] ⇌ 3 methylmenaquinone 7 [cytosol] + 2 H2O [cytosol] + NH3 [cytosol] | several | 1.7.2.2 | - | -
Sulfite Reductase (methylmenaquinone) | Sulfite [extracellular] + 3 methymenaquinol 7 [extracellular] ⇌ 3 H2O [cytosol] + H2S [cytosol] + 3 methylmenaquinone 7 [cytosol] | several | - | - | -
Riboflavin permease | Riboflavin [extracellular] ⇌ Riboflavin [cytosol] | several | - | - | -
Thiamine transport via diffusion (extracellular to periplasm) | Thiamin [extracellular] ⇌ Thiamin [cytosol] | several | - | - | -
deoxycytidine transport via diffusion (extracellular to periplasm) | Deoxycytidine [extracellular] ⇌ Deoxycytidine [cytosol] | several | - | - | -
Cotransport of L-histidine and H+ | 2 H+ [extracellular] + 2 L-Histidine [extracellular] ⇌ 2 L-Histidine [cytosol] + 2 H+ [cytosol] | several | - | - | -
nitrite Reductase (Menaquinole-8, periplasm) | 3 Menaquinol 8 [extracellular] + H+ [extracellular] + Nitrite [extracellular] → 3 Menaquinone 8 [cytosol] + 2 H2O [cytosol] + NH3 [cytosol] | several | - | - | -
calcium (Ca+2) transport via diffusion (extracellular to periplasm) | Ca2+ [extracellular] ⇌ Ca2+ [cytosol] | several | - | - | -
Folate Transport (Plasma Membrane) | Folate [extracellular] ⇌ Folate [cytosol] | several | - | - | -
Trans-Rxnbwi-115362.Ce.Maizeexp.Val_Val | L-Valine [extracellular] ⇌ L-Valine [cytosol] | several | - | - | -
TRANS-RXN0-240.cp | BIOT [extracellular] ⇌ BIOT [cytosol] | several | - | - | -
Cotransport of L-phenylalanine and H+ | 2 L-Phenylalanine [extracellular] + 2 H+ [extracellular] ⇌ 2 L-Phenylalanine [cytosol] + 2 H+ [cytosol] | several | - | - | -
L-tyrosine transport via diffusion (extracellular to periplasm) | L-Tyrosine [extracellular] ⇌ L-Tyrosine [cytosol] | several | - | - | -
- | 5-Hydroxyisourate [extracellular] ⇌ 5-Hydroxyisourate [cytosol] | several | - | - | -
cobalt (Co+2) transport via diffusion (extracellular to periplasm) | Co2+ [extracellular] ⇌ Co2+ [cytosol] | several | - | - | -
sulfate transport via sodium symport | Sulfate [extracellular] + 2 Na+ [extracellular] ⇌ Sulfate [cytosol] + 2 Na+ [cytosol] | several | - | - | -
TRANS-RXN-227.cm | Citrulline [extracellular] ⇌ Citrulline [cytosol] | several | - | - | -
Monosaccharide-Transporting Atpase | Thyminose [extracellular] + H2O [extracellular] + ATP [cytosol] → ADP [cytosol] + Phosphate [cytosol] + H+ [cytosol] + Thyminose [cytosol] | several | 3.6.3.17 | - | -
Cotransport of L-leucine and H+ | 2 H+ [extracellular] + 2 L-Leucine [extracellular] ⇌ 2 H+ [cytosol] + 2 L-Leucine [cytosol] | several | - | - | -
Nonpolar-Amino-Acid-Transporting Atpase | H2O [extracellular] + ATP [cytosol] + L-Tryptophan [extracellular] → ADP [cytosol] + Phosphate [cytosol] + L-Tryptophan [cytosol] + H+ [cytosol] | several | 3.6.3.22 | - | -
Cotransport of L-serine and H+ | 2 L-Serine [extracellular] + 2 H+ [extracellular] ⇌ 2 L-Serine [cytosol] + 2 H+ [cytosol] | several | - | - | -
L-Isoleucine Transport In Via Sodium Symport | L-Isoleucine [extracellular] + Na+ [extracellular] ⇌ L-Isoleucine [cytosol] + Na+ [cytosol] | several | - | - | -
Cotransport of L-glycine and H+ | 2 Glycine [extracellular] + 2 H+ [extracellular] ⇌ 2 Glycine [cytosol] + 2 H+ [cytosol] | several | - | - | -
Cotransport of L-alanine and H+ | 2 L-Alanine [extracellular] + 2 H+ [extracellular] ⇌ 2 L-Alanine [cytosol] + 2 H+ [cytosol] | several | - | - | -
Asparagine/Na+ symporter | L-Asparagine [extracellular] + Na+ [extracellular] ⇌ L-Asparagine [cytosol] + Na+ [cytosol] | several | - | - | -
Cotransport of L-cysteine and H+ | 2 H+ [extracellular] + 2 L-Cysteine [extracellular] ⇌ 2 H+ [cytosol] + 2 L-Cysteine [cytosol] | several | - | - | -
Aspartate:Na+ symporter | L-Aspartate [extracellular] + Na+ [extracellular] ⇌ L-Aspartate [cytosol] + Na+ [cytosol] | several | - | - | -
sodium independent glutamine/arginine exchange | L-Arginine [extracellular] + L-Glutamine [extracellular] ⇌ L-Arginine [cytosol] + L-Glutamine [cytosol] | several | - | - | -
L-lysine transport via diffusion (extracellular to periplasm) | L-Lysine [extracellular] ⇌ L-Lysine [cytosol] | several | - | - | -
L-threonine  via sodium symport (periplasm) | L-Threonine [extracellular] + Na+ [extracellular] ⇌ L-Threonine [cytosol] + Na+ [cytosol] | several | - | - | -

Subsystem: Transport